# Biosynthesis of various siderophores - Moraxella catarrhalis 25240
KEGG pathway mcs00975
Organism: Moraxella catarrhalis 25240 (Prokaryotes > Bacteria > other Gammaproteobacteria > Moraxella)
Projected from a reference pathway through KEGG orthologs, so not all of it need apply to this organism.
Class: Metabolism > Biosynthesis of other secondary metabolites

Reactions:
- Links L-Aspartate 4-semialdehyde and L-2,4-Diaminobutanoate. L-Glutamate + L-Aspartate 4-semialdehyde <=> 2-Oxoglutarate + L-2,4-Diaminobutanoate (R06977, EC 2.6.1.76). Catalysed by diaminobutyrate-2-oxoglutarate transaminase: dat (DR90_1548).
- Links L-2,4-Diaminobutanoate and 1,3-Diaminopropane. L-2,4-Diaminobutanoate <=> 1,3-Diaminopropane + CO2 (R07650, EC 4.1.1.86). Catalysed by L-2,4-diaminobutyrate decarboxylase: ddc (DR90_1539).
